CoA synthesis in Streptococcus pneumoniae ATCC 700669
Subsystem of AGORA2 Streptococcus pneumoniae ATCC 700669, a genome-scale metabolic model of Streptococcus pneumoniae ATCC 700669, version 2.01. It holds 9 reactions and 8 genes.

reaction | equation | compartment | EC | gene rule | PMID
acyl-carrier protein synthase | apoprotein + CoA → acyl carrier protein + H+ + adenosine 3,5-bismonophosphate(4-) | cytosol | 2.7.8.7 | SPN23F_RS08565 | -
2 dehydropantoate 2 reductase | 2-Dehydropantoate + H+ + NADPH ⇌ NADP+ + (R)-Pantoate | cytosol | 1.1.1.169 | SPN23F_RS02140 | -
Pantothenate Kinase | ATP + (R)-Pantothenate → D-4-Phosphopantothenate + ADP + H+ | cytosol | 2.7.1.33 | 561276.4.815_7.peg | -
Phosphopantothenate-Cysteine Ligase | D-4-Phosphopantothenate + ATP + L-cysteine → N-((R)-4-Phosphopantothenoyl)-L-cysteine + AMP + H+ + Diphosphate | cytosol | 6.3.2.-, 6.3.2.5 | SPN23F_RS05710 | -
Phosphopantothenoylcysteine Decarboxylase | N-((R)-4-Phosphopantothenoyl)-L-cysteine + H+ → CO2 + Pantetheine 4-phosphate | cytosol | 4.1.1.36 | 561276.4.1197.peg | -
Phosphopantetheine Adenylyltransferase (Ec 2.7.7.3) | ATP + H+ + Pantetheine 4-phosphate → Dephospho-CoA + Diphosphate | cytosol | - | 561276.4.2093_15.peg | -
Dephospho Coenzyme A Kinase | ATP + Dephospho-CoA → ADP + CoA + H+ | cytosol | 2.7.1.24 | 561276.4.957_12.peg | -
ATP:Pantothenate 4-Phosphotransferase | ATP + pantetheine ⇌ ADP + H+ + Pantetheine 4-phosphate | cytosol | 2.7.1.33 | 561276.4.815_7.peg | -
(R)-4-Phosphopantothenate:L-Cysteine Ligase Ec:6.3.2.5 | D-4-Phosphopantothenate + CTP + L-cysteine → N-((R)-4-Phosphopantothenoyl)-L-cysteine + CMP + H+ + Diphosphate | cytosol | 6.3.2.5 | 561276.4.1196.peg | -

Genes: SPN23F_RS08565, 561276.4.957_12.peg, SPN23F_RS02140, 561276.4.815_7.peg, 561276.4.1197.peg, SPN23F_RS05710, 561276.4.2093_15.peg, 561276.4.1196.peg